Cardiolipin Biosynthesis CL(18:0/18:1(9Z)/14:0/18:0) (SMP0320848)

Organism: Mus musculus
Category: Metabolite Pathway / Metabolic

Summary
Cardiolipin (CL) is an important component of the inner mitochondrial membrane where it constitutes about 20% of the total lipid composition. It is essential for the optimal function of numerous enzymes that are involved in mitochondrial energy metabolism (Wikipedia). Cardiolipin biosynthesis occurs mainly in the mitochondria, but there also exists an alternative synthesis route for CDP-diacylglycerol that takes place in the endoplasmic reticulum. This second route may supplement this pathway. All membrane-localized enzymes are coloured dark green in the image. First, dihydroxyacetone phosphate (or glycerone phosphate) from glycolysis is used by the cytosolic enzyme glycerol-3-phosphate dehydrogenase [NAD(+)] to synthesize sn-glycerol 3-phosphate. Second, the mitochondrial outer membrane enzyme glycerol-3-phosphate acyltransferase esterifies an acyl-group to the sn-1 position of sn-glycerol 3-phosphate to form 1-acyl-sn-glycerol 3-phosphate (lysophosphatidic acid or LPA). Third, the enzyme 1-acyl-sn-glycerol-3-phosphate acyltransferase converts LPA into phosphatidic acid (PA or 1,2-diacyl-sn-glycerol 3-phosphate) by esterifying an acyl-group to the sn-2 position of the glycerol backbone. PA is then transferred to the inner mitochondrial membrane to continue cardiolipin synthesis. Fourth, magnesium-dependent phosphatidate cytidylyltransferase catalyzes the conversion of PA into CDP-diacylglycerol. Fifth, CDP-diacylglycerol--glycerol-3-phosphate 3-phosphatidyltransferase synthesizes phosphatidylglycerophosphate (PGP). Sixth, phosphatidylglycerophosphatase and protein-tyrosine phosphatase dephosphorylates PGP to form phosphatidylglycerol (PG). Last, cardiolipin synthase catalyzes the synthesis of cardiolipin by transferring a phosphatidyl group from a second CDP-diacylglycerol to PG. It requires a divalent metal cation cofactor.

Proteins
Glycerol-3-phosphate dehydrogenase [NAD(+)], cytoplasmic (Gpd1, P13707); Glycerol-3-phosphate dehydrogenase [NAD(+)], cytoplasmic (Gpd1, Q5DTS5); 1-Acyl-sn-glycerol-3-phosphate acyltransferase epsilon (Agpat5, Q9D1E8); 1-acyl-sn-glycerol-3-phosphate acyltransferase epsilon (Agpat5, Q8CGN6); Phosphatidate cytidylyltransferase 2 (Cds2, Q99L43); Phosphatidate cytidylyltransferase 2 (Cds2, Q6NSU1); CDP-diacylglycerol--glycerol-3-phosphate 3-phosphatidyltransferase, mitochondrial (Pgs1, Q8BHF7); CDP-diacylglycerol--glycerol-3-phosphate 3-phosphatidyltransferase, mitochondrial (Pgs1, Q8R4R7); Phosphatidylglycerophosphatase and protein-tyrosine phosphatase 1 (Ptpmt1, Q66GT5); Phosphatidylglycerophosphatase and protein-tyrosine phosphatase 1 (Ptpmt1, Q9D622); Glycerol-3-phosphate acyltransferase; Cardiolipin synthase

Genes in the diagram
Gpam, Crls1

Metabolites
CDP-DG(14:0/18:0); CDP-DG(18:0/18:1(9Z)); Coenzyme A; Cytidine monophosphate; Cytidine triphosphate; Dihydroxyacetone phosphate; Glycerol 3-phosphate; Heptadecanoyl-CoA; Hydrogen Ion; LysoPA(18:0/0:0); NAD; NADH; Oleoyl-CoA; PA(18:0/18:1(9Z)); PG(16:0/16:0); PGP(18:0/18:1(9Z)); Phosphate; Pyrophosphate; Water

Reactions among these elements
1. Dihydroxyacetone phosphate + NADH => Glycerol 3-phosphate + NAD; catalysed by Glycerol-3-phosphate dehydrogenase [NAD(+)], cytoplasmic (Gpd1)
2. LysoPA(18:0/0:0) + Oleoyl-CoA => PA(18:0/18:1(9Z)) + Coenzyme A; catalysed by 1-Acyl-sn-glycerol-3-phosphate acyltransferase epsilon (Agpat5)
3. Cytidine triphosphate + PA(18:0/18:1(9Z)) => Pyrophosphate + CDP-DG(18:0/18:1(9Z)); catalysed by Phosphatidate cytidylyltransferase 2 (Cds2)
4. CDP-DG(18:0/18:1(9Z)) + Glycerol 3-phosphate => PGP(18:0/18:1(9Z)) + Cytidine monophosphate; catalysed by CDP-diacylglycerol--glycerol-3-phosphate 3-phosphatidyltransferase, mitochondrial (Pgs1)

References
PMID 3027100, PMID 3755721, PMID 3015943, PMID 1721057, PMID 16682971, PMID 16141072